2702.110 (emmamglass/Gardnerella_Pangenome): Phenylalanine, tyrosine and tryptophan biosynthesis
Organism: Gardnerella vaginalis
12 reactions and 12 genes.
The model file names no subsystems; reactions are grouped by the subsystem or pathway that their identifiers have in BiGG, VMH, KEGG or MetaCyc, so a group may be only a fragment of its pathway.
The model names genes by KEGG entries, such as gvh:HMPREF9231_0415. These are probably homologs, not this organism's own genes.

reaction | equation | compartment | EC | gene rule | PMID
L-Arogenate hydro-lyase (decarboxylating) | Pretyrosine + H+ → H2O + CO2 + L-Phenylalanine | cytosol | 4.2.1.51, 4.2.1.91 | gvh:HMPREF9231_0415 or vbr:A6E01_16510 or bbay:A4V04_08065 | -
Dahpsyn-Rxn.N | H2O + Phosphoenolpyruvate + D-Erythrose4-phosphate → DAHP + Phosphate | cytosol | 2.5.1.54, 4.1.2.15 | gvg:HMPREF0421_20347 | -
3-Dehydroquinate-Synthase-Rxn.D | DAHP → 5-Dehydroquinate + Phosphate | cytosol | 4.2.3.4 | gvg:HMPREF0421_21086 | -
3-DEHYDROQUINATE-DEHYDRATASE-RXN | 5-Dehydroquinate ⇌ H2O + 3-Dehydroshikimate | cytosol | 4.2.1.10 | gvg:HMPREF0421_21085 | -
Shikimate 5-Dehydrogenase | NADP + Shikimate ⇌ 3-Dehydroshikimate + NADPH + H+ | cytosol | 1.1.1.25, 1.1.1.282 | gvg:HMPREF0421_20764 | -
ATP:shikimate 3-phosphotransferase | Shikimate + ATP ⇌ 3-phosphoshikimate + ADP + H+ | cytosol | 2.7.1.71 | gvg:HMPREF0421_21086 | -
3-Phosphoshikimate 1-Carboxyvinyltransferase | Phosphoenolpyruvate + 3-phosphoshikimate → Phosphate + 5-O--1-Carboxyvinyl-3-phosphoshikimate | cytosol | 2.5.1.19 | gvg:HMPREF0421_20573 | -
Chorismate Synthase | 5-O--1-Carboxyvinyl-3-phosphoshikimate → Phosphate + Chorismate | cytosol | 4.2.3.5 | gvg:HMPREF0421_21087 | -
Chorismate Mutase | Chorismate → Prephenate | cytosol | 5.4.99.5 | gvh:HMPREF9231_0415 or gvh:HMPREF9231_1339 | -
Prephenate Dehydratase | Prephenate + H+ → Phenylpyruvate + H2O + CO2 | cytosol | 4.2.1.51, 4.2.1.91 | gvh:HMPREF9231_0415 or vbr:A6E01_16510 or bbay:A4V04_08065 | -
Prephenate Dehydrogenase | NAD + Prephenate → NADH + CO2 + p-hydroxyphenylpyruvate | cytosol | 1.3.1.12 | gvh:HMPREF9231_0416 | -
ANPRT | Anthranilate + PRPP → N-5-phosphoribosyl-anthranilate + PPi + H+ | cytosol | 2.4.2.18 | daa:AKL17_1428 | -

Genes: gvh:HMPREF9231_0415, vbr:A6E01_16510, bbay:A4V04_08065, gvh:HMPREF9231_1339, gvg:HMPREF0421_20347, gvg:HMPREF0421_21087, gvh:HMPREF9231_0416, gvg:HMPREF0421_21086, gvg:HMPREF0421_20764, gvg:HMPREF0421_21085, daa:AKL17_1428, gvg:HMPREF0421_20573